Butanoate metabolism in Acinetobacter baumannii strain 470.1737
Subsystem of iCN718 strain model 470.1737, a genome-scale metabolic model of Acinetobacter baumannii strain 470.1737. It holds 15 reactions and 36 genes.

1. Butanol synthase, EC 1.1.1, 1.1.1.-
   Butanal C4H8O + H+ + Nicotinamide adenine dinucleotide - reduced <-> 1-Butanol + Nicotinamide adenine dinucleotide  (cytosol)
   Genes: ABAYE0043 or ABAYE0109 or ABAYE0479 or ABAYE1356 or ABAYE2589 or ABAYE2607 or ABAYE2613 or ABAYE2845 or ABAYE3187 or ABAYE3378

2. Aminobutyraldehyde dehydrogenase, EC 1.2.1.-, 1.2.1.19, 1.2.1.3
   4-Aminobutanal + H2O + Nicotinamide adenine dinucleotide -> 4-Aminobutanoate + 2 H+ + Nicotinamide adenine dinucleotide - reduced  (cytosol)
   Genes: ABAYE1028 or ABAYE1460 or ABAYE2837

3. 4-aminobutyrate transaminase, EC 2.6.1.19
   4-Aminobutanoate + 2-Oxoglutarate <-> L-Glutamate + Succinic semialdehyde  (cytosol)
   Genes: ABAYE0209

4. Succinate-semialdehyde dehydrogenase (NAD), EC 1.2.1.16, 1.2.1.24
   H2O + Nicotinamide adenine dinucleotide + Succinic semialdehyde -> 2 H+ + Nicotinamide adenine dinucleotide - reduced + Succinate  (cytosol)
   Genes: gabD or gabD

5. 3-oxoacid CoA-transferase (Succinyl-CoA: acetoacetate), EC 2.8.3.5
   Acetoacetate + Succinyl-CoA <-> Acetoacetyl-CoA + Succinate  (cytosol)
   Genes: ABAYE1913 and ABAYE1914

6. 3-hydroxyacyl-CoA dehydrogenase (acetoacetyl-CoA), EC 1.1.1.35
   Acetoacetyl-CoA + H+ + Nicotinamide adenine dinucleotide - reduced <-> (S)-3-Hydroxybutanoyl-CoA + Nicotinamide adenine dinucleotide  (cytosol)
   Genes: ABAYE1411 or ABAYE2460 or ABAYE3470

7. 3-Hydroxybutanoyl-CoA:NADP+ oxidoreductase, EC 1.1.1.157, 1.1.1.35
   Acetoacetyl-CoA + H+ + Nicotinamide adenine dinucleotide phosphate - reduced <-> (S)-3-Hydroxybutanoyl-CoA + Nicotinamide adenine dinucleotide phosphate  (cytosol)
   Genes: ABAYE2368

8. 3 hydroxyacyl CoA dehydratase  3 hydroxybutanoyl CoA
   (S)-3-Hydroxybutanoyl-CoA <-> (R)-3-Hydroxybutyryl-CoA  (cytosol)
   Genes: ABAYE0628 or ABAYE3470

9. Succinate-semialdehyde dehydrogenase (NADP), EC 1.2.1.16, 1.2.1.79
   H2O + Nicotinamide adenine dinucleotide phosphate + Succinic semialdehyde -> 2 H+ + Nicotinamide adenine dinucleotide phosphate - reduced + Succinate  (cytosol)
   Genes: gabD or gabD

10. 3-HYDROXYBUTYRATE-DEHYDROGENASE-RXN, EC 1.1.1.30
   (R)-3-Hydroxybutanoate + Nicotinamide adenine dinucleotide <-> Acetoacetate + H+ + Nicotinamide adenine dinucleotide - reduced  (cytosol)
   Genes: ABAYE1909

11. R R  butanediol dehydrogenase, EC 1.1.1.4
   R R 2 3 Butanediol C4H10O2 + Nicotinamide adenine dinucleotide <-> R Acetoin C4H8O2 + H+ + Nicotinamide adenine dinucleotide - reduced  (cytosol)
   Genes: ABAYE1943

12. Acetoin dehydrogenase, EC 1.1.1.303
   R Acetoin C4H8O2 + Nicotinamide adenine dinucleotide -> Diacetyl C4H6O2 + H+ + Nicotinamide adenine dinucleotide - reduced  (cytosol)
   Genes: ABAYE1944

13. Acetoin dehydrogenase
   R Acetoin C4H8O2 + Nicotinamide adenine dinucleotide phosphate -> Diacetyl C4H6O2 + H+ + Nicotinamide adenine dinucleotide phosphate - reduced  (cytosol)
   Genes: ABAYE1944

14. Malate decarboxylating oxidoreductase (decarboxylating), EC 1.1.1.83
   D-Malate + Nicotinamide adenine dinucleotide -> CO2 + Nicotinamide adenine dinucleotide - reduced + Pyruvate  (cytosol)
   Genes: ABAYE2964

15. HMGL_2
   Hydroxymethylglutaryl CoA C27H39N7O20P3S -> Acetoacetate + Acetyl-CoA + H+  (cytosol)
   Genes: ABAYE0482 or ABAYE0915 or ABAYE2065 or ABAYE2290 or ABAYE2369 or ABAYE2370 or ABAYE2852 or ABAYE3186 or ABAYE3470 or ABAYE3763 or ABAYE3764

Genes: ABAYE1411, ABAYE2460, ABAYE3470, ABAYE0043, ABAYE0109, ABAYE0479, ABAYE1356, ABAYE2589, ABAYE2607, ABAYE2613, ABAYE2845, ABAYE3187, ABAYE3378, gabD, ABAYE0209, ABAYE1028, ABAYE1460, ABAYE2837, ABAYE2368, ABAYE1909, ABAYE1943, ABAYE1944, ABAYE2964, ABAYE1913, ABAYE1914, ABAYE0628, ABAYE0482, ABAYE0915, ABAYE2065, ABAYE2290, ABAYE2369, ABAYE2370, ABAYE2852, ABAYE3186, ABAYE3763, ABAYE3764